# Metabolic pathways - Rhizobium indicum (part 2 of 10)
KEGG pathway rii01100
Organism: Rhizobium indicum (Prokaryotes > Bacteria > Alphaproteobacteria > Rhizobium)
Derived from the reference map by orthology, which does not show that the pathway is active here.

## Cobalamin biosynthesis, aerobic, uroporphyrinogen III => precorrin 2 => cobyrinate a,c-diamide (module M00925, complete in this genome)
6) Precorrin 5 <=> Precorrin 6X. Precorrin 6X + Acetate + S-Adenosyl-L-homocysteine <=> Precorrin 5 + S-Adenosyl-L-methionine + H2O (R05219, EC 2.1.1.152). Catalysed by precorrin-6A synthase: FFM53_030975.
7) Precorrin 6X <=> Precorrin 6Y. Precorrin 6Y + NADP+ <=> Precorrin 6X + NADPH + H+ (R05150, EC 1.3.1.54). Catalysed by precorrin-6A/cobalt-precorrin-6A reductase: FFM53_030950.
8) Precorrin 6Y <=> Precorrin 8X. 2 S-Adenosyl-L-methionine + Precorrin 6Y <=> 2 S-Adenosyl-L-homocysteine + Precorrin 8X + CO2 (R05149, EC 2.1.1.132). Catalysed by precorrin-6B C5,15-methyltransferase / cobalt-precorrin-6B C5,C15-methyltransferase: cbiE (FFM53_030945).
9) Precorrin 8X <=> Hydrogenobyrinate (R05177, EC 5.4.99.61). Catalysed by precorrin-8X/cobalt-precorrin-8 methylmutase: FFM53_030965.
10) Hydrogenobyrinate <=> Hydrogenobyrinate a,c diamide. Hydrogenobyrinate + 2 L-Glutamine + 2 ATP + 2 H2O <=> Hydrogenobyrinate a,c diamide + 2 Orthophosphate + 2 L-Glutamate + 2 ADP (R05224, EC 6.3.5.9). Catalysed by cobyrinic acid a,c-diamide synthase: FFM53_023890.
11) Hydrogenobyrinate a,c diamide <=> Cob(II)yrinate a,c diamide. Hydrogenobyrinate a,c diamide + Cobalt ion + ATP + H2O <=> Cob(II)yrinate a,c diamide + Orthophosphate + ADP + H+ (R05227, EC 6.6.1.2). Catalysed by cobaltochelatase CobN: cobN (FFM53_023850); cobaltochelatase CobS: cobS (FFM53_015305); cobaltochelatase CobT: cobT (FFM53_015310).

## Histidine biosynthesis, PRPP => histidine (module M00026, complete in this genome)
1) 5-Phospho-alpha-D-ribose 1-diphosphate <=> 1-(5-Phospho-D-ribosyl)-ATP. 1-(5-Phospho-D-ribosyl)-ATP + Diphosphate <=> ATP + 5-Phospho-alpha-D-ribose 1-diphosphate (R01071, EC 2.4.2.17). Catalysed by ATP phosphoribosyltransferase: FFM53_008770; ATP phosphoribosyltransferase regulatory subunit: FFM53_008775.
2) 1-(5-Phospho-D-ribosyl)-ATP <=> Phosphoribosyl-AMP. 1-(5-Phospho-D-ribosyl)-ATP + H2O <=> Phosphoribosyl-AMP + Diphosphate (R04035, EC 3.6.1.31). Catalysed by phosphoribosyl-ATP pyrophosphohydrolase: FFM53_013120.
3) Phosphoribosyl-AMP <=> 5-(5-Phospho-D-ribosylaminoformimino)-1-(5-phosphoribosyl)-imidazole-4-carboxamide. Phosphoribosyl-AMP + H2O <=> 5-(5-Phospho-D-ribosylaminoformimino)-1-(5-phosphoribosyl)-imidazole-4-carboxamide (R04037, EC 3.5.4.19). Catalysed by phosphoribosyl-AMP cyclohydrolase: hisI (FFM53_000930).
4) 5-(5-Phospho-D-ribosylaminoformimino)-1-(5-phosphoribosyl)-imidazole-4-carboxamide <=> N-(5'-Phospho-D-1'-ribulosylformimino)-5-amino-1-(5''-phospho-D-ribosyl)-4-imidazolecarboxamide (R04640, EC 5.3.1.16). Catalysed by phosphoribosylformimino-5-aminoimidazole carboxamide ribotide isomerase: hisA (FFM53_013110).
5) N-(5'-Phospho-D-1'-ribulosylformimino)-5-amino-1-(5''-phospho-D-ribosyl)-4-imidazolecarboxamide <=> D-erythro-1-(Imidazol-4-yl)glycerol 3-phosphate. N-(5'-Phospho-D-1'-ribulosylformimino)-5-amino-1-(5''-phospho-D-ribosyl)-4-imidazolecarboxamide + L-Glutamine <=> D-erythro-1-(Imidazol-4-yl)glycerol 3-phosphate + 1-(5'-Phosphoribosyl)-5-amino-4-imidazolecarboxamide + L-Glutamate (R04558, EC 4.3.2.10). Catalysed by imidazole glycerol-phosphate synthase subunit HisF: hisF (FFM53_013115); imidazole glycerol-phosphate synthase subunit HisH: hisH (FFM53_013095).
6) D-erythro-1-(Imidazol-4-yl)glycerol 3-phosphate <=> 3-(Imidazol-4-yl)-2-oxopropyl phosphate. D-erythro-1-(Imidazol-4-yl)glycerol 3-phosphate <=> 3-(Imidazol-4-yl)-2-oxopropyl phosphate + H2O (R03457, EC 4.2.1.19). Catalysed by imidazoleglycerol-phosphate dehydratase: hisB (FFM53_013085).
7) 3-(Imidazol-4-yl)-2-oxopropyl phosphate <=> L-Histidinol phosphate. L-Histidinol phosphate + 2-Oxoglutarate <=> 3-(Imidazol-4-yl)-2-oxopropyl phosphate + L-Glutamate (R03243, EC 2.6.1.9). Catalysed by histidinol-phosphate aminotransferase: FFM53_005615, FFM53_013845, FFM53_015360.
8) L-Histidinol phosphate <=> L-Histidinol. L-Histidinol phosphate + H2O <=> L-Histidinol + Orthophosphate (R03013, EC 3.1.3.15). Catalysed by histidinol-phosphatase: hisN (FFM53_016735).
9) L-Histidinol <=> L-Histidinal. L-Histidinol + NAD+ <=> L-Histidinal + NADH + H+ (R03012, EC 1.1.1.23). Catalysed by histidinol dehydrogenase: hisD (FFM53_010120).
10) L-Histidinal <=> L-Histidine. L-Histidinal + H2O + NAD+ <=> L-Histidine + NADH + H+ (R01163, EC 1.1.1.23). Catalysed by histidinol dehydrogenase: hisD.

## Lysine biosynthesis, succinyl-DAP pathway, aspartate => lysine (module M00016, complete in this genome)
1) L-Aspartate <=> 4-Phospho-L-aspartate. ATP + L-Aspartate <=> ADP + 4-Phospho-L-aspartate (R00480, EC 2.7.2.4). Catalysed by aspartate kinase: FFM53_015635.
2) 4-Phospho-L-aspartate <=> L-Aspartate 4-semialdehyde. L-Aspartate 4-semialdehyde + Orthophosphate + NADP+ <=> 4-Phospho-L-aspartate + NADPH + H+ (R02291, EC 1.2.1.11). Catalysed by aspartate-semialdehyde dehydrogenase: FFM53_013460, FFM53_032550.
3) L-Aspartate 4-semialdehyde <=> (2S,4S)-4-Hydroxy-2,3,4,5-tetrahydrodipicolinate. L-Aspartate 4-semialdehyde + Pyruvate <=> (2S,4S)-4-Hydroxy-2,3,4,5-tetrahydrodipicolinate + H2O (R10147, EC 4.3.3.7). Catalysed by 4-hydroxy-tetrahydrodipicolinate synthase: FFM53_003725, FFM53_005505, dapA (FFM53_014600), FFM53_014895, FFM53_019070, FFM53_021650, FFM53_024565, FFM53_024990, FFM53_026195, FFM53_026315, dapA (FFM53_029705), FFM53_033380, FFM53_034295.
4) (2S,4S)-4-Hydroxy-2,3,4,5-tetrahydrodipicolinate <=> 2,3,4,5-Tetrahydrodipicolinate. 2,3,4,5-Tetrahydrodipicolinate + NAD+ + H2O <=> (2S,4S)-4-Hydroxy-2,3,4,5-tetrahydrodipicolinate + NADH + H+ (R04198, EC 1.17.1.8). Catalysed by 4-hydroxy-tetrahydrodipicolinate reductase: FFM53_012390, FFM53_022970. Alternatively: 2,3,4,5-Tetrahydrodipicolinate + NADP+ + H2O <=> (2S,4S)-4-Hydroxy-2,3,4,5-tetrahydrodipicolinate + NADPH + H+ (R04199, EC 1.17.1.8). Catalysed by 4-hydroxy-tetrahydrodipicolinate reductase: FFM53_012390, FFM53_022970.
5) 2,3,4,5-Tetrahydrodipicolinate <=> N-Succinyl-2-L-amino-6-oxoheptanedioate. Succinyl-CoA + 2,3,4,5-Tetrahydrodipicolinate + H2O <=> CoA + N-Succinyl-2-L-amino-6-oxoheptanedioate (R04365, EC 2.3.1.117). Catalysed by 2,3,4,5-tetrahydropyridine-2,6-dicarboxylate N-succinyltransferase: dapD (FFM53_011045).
6) N-Succinyl-2-L-amino-6-oxoheptanedioate <=> N-Succinyl-LL-2,6-diaminoheptanedioate. N-Succinyl-LL-2,6-diaminoheptanedioate + 2-Oxoglutarate <=> N-Succinyl-2-L-amino-6-oxoheptanedioate + L-Glutamate (R04475, EC 2.6.1.17). Catalysed by acetylornithine/N-succinyldiaminopimelate aminotransferase: FFM53_010460.
7) N-Succinyl-LL-2,6-diaminoheptanedioate <=> LL-2,6-Diaminoheptanedioate. N-Succinyl-LL-2,6-diaminoheptanedioate + H2O <=> Succinate + LL-2,6-Diaminoheptanedioate (R02734, EC 3.5.1.18). Catalysed by succinyl-diaminopimelate desuccinylase: dapE (FFM53_011050).
8) LL-2,6-Diaminoheptanedioate <=> meso-2,6-Diaminoheptanedioate (R02735, EC 5.1.1.7). Catalysed by diaminopimelate epimerase: FFM53_014285.
9) meso-2,6-Diaminoheptanedioate <=> L-Lysine. meso-2,6-Diaminoheptanedioate <=> L-Lysine + CO2 (R00451, EC 4.1.1.20). Catalysed by diaminopimelate decarboxylase: lysA (FFM53_015425).

## Methionine biosynthesis, aspartate => homoserine => methionine (module M00017, complete in this genome)
1) L-Aspartate <=> 4-Phospho-L-aspartate. Reaction R00480 (FFM53_015635), as in step 1 of module M00016.
2) 4-Phospho-L-aspartate <=> L-Aspartate 4-semialdehyde. Reaction R02291 (FFM53_013460, FFM53_032550), as in step 2 of module M00016.
3) L-Aspartate 4-semialdehyde <=> L-Homoserine. L-Homoserine + NAD+ <=> L-Aspartate 4-semialdehyde + NADH + H+ (R01773, EC 1.1.1.3). Catalysed by homoserine dehydrogenase: FFM53_002685, FFM53_032130. Alternatively: L-Homoserine + NADP+ <=> L-Aspartate 4-semialdehyde + NADPH + H+ (R01775, EC 1.1.1.3). Catalysed by homoserine dehydrogenase: FFM53_002685, FFM53_032130.
4) L-Homoserine <=> O-Succinyl-L-homoserine. Succinyl-CoA + L-Homoserine <=> CoA + O-Succinyl-L-homoserine (R01777, EC 2.3.1.46). Catalysed by homoserine O-acetyltransferase/O-succinyltransferase: FFM53_032645; homoserine O-succinyltransferase/O-acetyltransferase: FFM53_013965.
5) O-Succinyl-L-homoserine <=> L-Cystathionine. O-Succinyl-L-homoserine + L-Cysteine <=> L-Cystathionine + Succinate (R03260, EC 2.5.1.48). Catalysed by cystathionine gamma-synthase: metB (FFM53_021325).
6) From the product of step 3: L-Homoserine <=> O-Phospho-L-homoserine. ATP + L-Homoserine <=> ADP + O-Phospho-L-homoserine (R01771, EC 2.7.1.39). Catalysed by homoserine kinase type II: FFM53_008060.
7) O-Phospho-L-homoserine <=> L-Cystathionine. Reaction R13363. No gene is listed for this step.
8) L-Cystathionine <=> L-Homocysteine. L-Cystathionine + H2O <=> L-Homocysteine + Ammonia + Pyruvate (R01286, EC 4.4.1.13). Catalysed by cysteine-S-conjugate beta-lyase: FFM53_002500.
9) L-Homocysteine <=> L-Methionine. 5-Methyltetrahydrofolate + L-Homocysteine <=> Tetrahydrofolate + L-Methionine (R00946, EC 2.1.1.13). Catalysed by 5-methyltetrahydrofolate--homocysteine methyltransferase: metH (FFM53_020590).

## Deoxyribonucleotide biosynthesis, ADP/GDP/CDP/UDP => dATP/dGTP/dCTP/dUTP (module M00053, complete in this genome)
1) ADP <=> dADP. dADP + Thioredoxin disulfide + H2O <=> Thioredoxin + ADP (R02017, EC 1.17.4.1). Catalysed by ribonucleoside-diphosphate reductase alpha chain: FFM53_003475, nrdE (FFM53_015875); ribonucleoside-diphosphate reductase beta chain: nrdF (FFM53_015880).
2) dADP <=> dATP. ATP + dADP <=> ADP + dATP (R01137, EC 2.7.4.6). Catalysed by nucleoside-diphosphate kinase: ndk (FFM53_005100).
3) New starting compound: GDP <=> dGDP. dGDP + Thioredoxin disulfide + H2O <=> GDP + Thioredoxin (R02019, EC 1.17.4.1). Catalysed by ribonucleoside-diphosphate reductase alpha chain: FFM53_003475, nrdE; ribonucleoside-diphosphate reductase beta chain: nrdF.
4) dGDP <=> dGTP. ATP + dGDP <=> ADP + dGTP (R01857, EC 2.7.4.6). Catalysed by nucleoside-diphosphate kinase: ndk.
5) New starting compound: CDP <=> dCDP. dCDP + Thioredoxin disulfide + H2O <=> Thioredoxin + CDP (R02024, EC 1.17.4.1). Catalysed by ribonucleoside-diphosphate reductase alpha chain: FFM53_003475, nrdE; ribonucleoside-diphosphate reductase beta chain: nrdF.
6) dCDP <=> dCTP. ATP + dCDP <=> ADP + dCTP (R02326, EC 2.7.4.6). Catalysed by nucleoside-diphosphate kinase: ndk.
7) New starting compound: UDP <=> dUDP. dUDP + Thioredoxin disulfide + H2O <=> Thioredoxin + UDP (R02018, EC 1.17.4.1). Catalysed by ribonucleoside-diphosphate reductase alpha chain: FFM53_003475, nrdE; ribonucleoside-diphosphate reductase beta chain: nrdF.
8) dUDP <=> dUTP. ATP + dUDP <=> ADP + dUTP (R02331, EC 2.7.4.6). Catalysed by nucleoside-diphosphate kinase: ndk.

## PreQ1 biosynthesis, GTP => 7-Aminomethyl-7-deazaguanine (module M00988, complete in this genome)
1) GTP <=> Formamidopyrimidine nucleoside triphosphate. Reaction R00428 (folE), as in step 1 of module M00126.
2) Formamidopyrimidine nucleoside triphosphate <=> 2,5-Diaminopyrimidine nucleoside triphosphate. Reaction R05046 (folE), as in step 2 of module M00126.
3) 2,5-Diaminopyrimidine nucleoside triphosphate <=> 2,5-Diamino-6-(5'-triphosphoryl-3',4'-trihydroxy-2'-oxopentyl)-amino-4-oxopyrimidine. Reaction R05048 (folE), as in step 3 of module M00126.
4) 2,5-Diamino-6-(5'-triphosphoryl-3',4'-trihydroxy-2'-oxopentyl)-amino-4-oxopyrimidine <=> 7,8-Dihydroneopterin 3'-triphosphate. Reaction R04639 (folE), as in step 4 of module M00126.
5) 7,8-Dihydroneopterin 3'-triphosphate <=> 6-Carboxy-5,6,7,8-tetrahydropterin. 7,8-Dihydroneopterin 3'-triphosphate + H2O <=> 6-Carboxy-5,6,7,8-tetrahydropterin + Acetaldehyde + Triphosphate (R09959, EC 4.1.2.50). Catalysed by 6-pyruvoyltetrahydropterin/6-carboxytetrahydropterin synthase: queD (FFM53_015895).
6) 6-Carboxy-5,6,7,8-tetrahydropterin <=> 7-Carboxy-7-carbaguanine. 6-Carboxy-5,6,7,8-tetrahydropterin <=> 7-Carboxy-7-carbaguanine + Ammonia (R10002, EC 4.3.99.3). Catalysed by 7-carboxy-7-deazaguanine synthase: queE (FFM53_015890).
7) 7-Carboxy-7-carbaguanine <=> 7-Cyano-7-carbaguanine. 2 ATP + Ammonia + 7-Carboxy-7-carbaguanine <=> 2 AMP + 2 Diphosphate + 7-Cyano-7-carbaguanine (R09978, EC 6.3.4.20). Catalysed by 7-cyano-7-deazaguanine synthase: queC (FFM53_015900).
8) 7-Cyano-7-carbaguanine <=> 7-Aminomethyl-7-carbaguanine. 7-Aminomethyl-7-carbaguanine + 2 NADP+ <=> 7-Cyano-7-carbaguanine + 2 NADPH + 2 H+ (R07605, EC 1.7.1.13). Catalysed by 7-cyano-7-deazaguanine reductase: queF (FFM53_019480).

## Shikimate pathway, phosphoenolpyruvate + erythrose-4P => chorismate (module M00022, complete in this genome)
1) Phosphoenolpyruvate + D-Erythrose 4-phosphate <=> 2-Dehydro-3-deoxy-D-arabino-heptonate 7-phosphate. Phosphoenolpyruvate + D-Erythrose 4-phosphate + H2O <=> 2-Dehydro-3-deoxy-D-arabino-heptonate 7-phosphate + Orthophosphate (R01826, EC 2.5.1.54). Catalysed by 3-deoxy-7-phosphoheptulonate synthase: FFM53_000105, FFM53_000135.
2) 2-Dehydro-3-deoxy-D-arabino-heptonate 7-phosphate <=> 3-Dehydroquinate. 2-Dehydro-3-deoxy-D-arabino-heptonate 7-phosphate <=> 3-Dehydroquinate + Orthophosphate (R03083, EC 4.2.3.4). Catalysed by 3-dehydroquinate synthase: FFM53_015285.
3) 3-Dehydroquinate <=> 3-Dehydroshikimate. 3-Dehydroquinate <=> 3-Dehydroshikimate + H2O (R03084, EC 4.2.1.10). Catalysed by 3-dehydroquinate dehydratase II: aroQ (FFM53_002720), FFM53_031295.
4) 3-Dehydroshikimate <=> Shikimate. Shikimate + NADP+ <=> 3-Dehydroshikimate + NADPH + H+ (R02413, EC 1.1.1.25). Catalysed by shikimate dehydrogenase: FFM53_013310.
5) Shikimate <=> Shikimate 3-phosphate. ATP + Shikimate <=> ADP + Shikimate 3-phosphate (R02412, EC 2.7.1.71). Catalysed by shikimate kinase: FFM53_015280.
6) Shikimate 3-phosphate <=> 5-O-(1-Carboxyvinyl)-3-phosphoshikimate. Phosphoenolpyruvate + Shikimate 3-phosphate <=> Orthophosphate + 5-O-(1-Carboxyvinyl)-3-phosphoshikimate (R03460, EC 2.5.1.19). Catalysed by 3-phosphoshikimate 1-carboxyvinyltransferase: aroA (FFM53_008435), aroA (FFM53_012790).
7) 5-O-(1-Carboxyvinyl)-3-phosphoshikimate <=> Chorismate. 5-O-(1-Carboxyvinyl)-3-phosphoshikimate <=> Chorismate + Orthophosphate (R01714, EC 4.2.3.5). Catalysed by chorismate synthase: aroC (FFM53_008185).

## UDP-MurNAc biosynthesis, Fru-6P => UDP-MurNAc (module M00995, complete in this genome)
1) D-Fructose 6-phosphate <=> D-Glucosamine 6-phosphate. L-Glutamine + D-Fructose 6-phosphate <=> L-Glutamate + D-Glucosamine 6-phosphate (R00768, EC 2.6.1.16). Catalysed by glutamine---fructose-6-phosphate transaminase (isomerizing): glmS (FFM53_001710), FFM53_013980, FFM53_025480, glmS (FFM53_032920).
2) D-Glucosamine 6-phosphate <=> alpha-D-Glucosamine 1-phosphate. alpha-D-Glucosamine 1-phosphate <=> D-Glucosamine 6-phosphate (R02060, EC 5.4.2.10). Catalysed by phosphoglucosamine mutase: FFM53_017395.
3) alpha-D-Glucosamine 1-phosphate <=> N-Acetyl-alpha-D-glucosamine 1-phosphate. Acetyl-CoA + alpha-D-Glucosamine 1-phosphate <=> CoA + N-Acetyl-alpha-D-glucosamine 1-phosphate (R05332, EC 2.3.1.157). Catalysed by bifunctional UDP-N-acetylglucosamine pyrophosphorylase / glucosamine-1-phosphate N-acetyltransferase: glmU (FFM53_001715).
4) N-Acetyl-alpha-D-glucosamine 1-phosphate <=> UDP-N-acetyl-alpha-D-glucosamine. UTP + N-Acetyl-alpha-D-glucosamine 1-phosphate <=> Diphosphate + UDP-N-acetyl-alpha-D-glucosamine (R00416, EC 2.7.7.23). Catalysed by bifunctional UDP-N-acetylglucosamine pyrophosphorylase / glucosamine-1-phosphate N-acetyltransferase: glmU.
5) UDP-N-acetyl-alpha-D-glucosamine <=> UDP-N-acetyl-3-(1-carboxyvinyl)-D-glucosamine. Phosphoenolpyruvate + UDP-N-acetyl-alpha-D-glucosamine <=> UDP-N-acetyl-3-(1-carboxyvinyl)-D-glucosamine + Orthophosphate (R00660, EC 2.5.1.7). Catalysed by UDP-N-acetylglucosamine 1-carboxyvinyltransferase: murA (FFM53_010130).
6) UDP-N-acetyl-3-(1-carboxyvinyl)-D-glucosamine <=> UDP-N-acetylmuramate. UDP-N-acetylmuramate + NAD+ <=> UDP-N-acetyl-3-(1-carboxyvinyl)-D-glucosamine + NADH + H+ (R03191, EC 1.3.1.98). Catalysed by UDP-N-acetylmuramate dehydrogenase: murB (FFM53_020880). Alternatively: UDP-N-acetylmuramate + NADP+ <=> UDP-N-acetyl-3-(1-carboxyvinyl)-D-glucosamine + NADPH + H+ (R03192, EC 1.3.1.98). Catalysed by UDP-N-acetylmuramate dehydrogenase: murB.

## Tryptophan biosynthesis, chorismate => tryptophan (module M00023, complete in this genome)
1) Chorismate <=> Anthranilate. Chorismate + Ammonia <=> Anthranilate + Pyruvate + H2O (R00985, EC 4.1.3.27). Catalysed by anthranilate synthase: FFM53_019460. Alternatively: Chorismate + L-Glutamine <=> Anthranilate + Pyruvate + L-Glutamate (R00986, EC 4.1.3.27). Catalysed by anthranilate synthase: FFM53_019460.
2) Anthranilate <=> N-(5-Phospho-D-ribosyl)anthranilate. N-(5-Phospho-D-ribosyl)anthranilate + Diphosphate <=> Anthranilate + 5-Phospho-alpha-D-ribose 1-diphosphate (R01073, EC 2.4.2.18). Catalysed by anthranilate phosphoribosyltransferase: trpD (FFM53_001120).
3) N-(5-Phospho-D-ribosyl)anthranilate <=> 1-(2-Carboxyphenylamino)-1-deoxy-D-ribulose 5-phosphate (R03509, EC 5.3.1.24). Catalysed by phosphoribosylanthranilate isomerase: FFM53_013225.
4) 1-(2-Carboxyphenylamino)-1-deoxy-D-ribulose 5-phosphate <=> Indoleglycerol phosphate. 1-(2-Carboxyphenylamino)-1-deoxy-D-ribulose 5-phosphate <=> Indoleglycerol phosphate + CO2 + H2O (R03508, EC 4.1.1.48). Catalysed by indole-3-glycerol phosphate synthase: trpC (FFM53_001115).
5) Indoleglycerol phosphate <=> L-Tryptophan. L-Serine + Indoleglycerol phosphate <=> L-Tryptophan + D-Glyceraldehyde 3-phosphate + H2O (R02722, EC 4.2.1.20). Catalysed by tryptophan synthase alpha chain: FFM53_013215; tryptophan synthase beta chain: trpB (FFM53_013220).

## Ornithine biosynthesis, glutamate => ornithine (module M00028, complete in this genome)
1) L-Glutamate <=> N-Acetyl-L-glutamate. Acetyl-CoA + L-Glutamate <=> CoA + N-Acetyl-L-glutamate (R00259, EC 2.3.1.1). Catalysed by glutamate N-acetyltransferase / amino-acid N-acetyltransferase: argJ (FFM53_015580).
2) N-Acetyl-L-glutamate <=> N-Acetyl-L-glutamate 5-phosphate. ATP + N-Acetyl-L-glutamate <=> ADP + N-Acetyl-L-glutamate 5-phosphate (R02649, EC 2.7.2.8). Catalysed by acetylglutamate kinase: argB (FFM53_011010).
3) N-Acetyl-L-glutamate 5-phosphate <=> N-Acetyl-L-glutamate 5-semialdehyde. N-Acetyl-L-glutamate 5-semialdehyde + Orthophosphate + NADP+ <=> N-Acetyl-L-glutamate 5-phosphate + NADPH + H+ (R03443, EC 1.2.1.38). Catalysed by N-acetyl-gamma-glutamyl-phosphate reductase: argC (FFM53_004635).
4) N-Acetyl-L-glutamate 5-semialdehyde <=> N-Acetylornithine. N-Acetylornithine + 2-Oxoglutarate <=> N-Acetyl-L-glutamate 5-semialdehyde + L-Glutamate (R02283, EC 2.6.1.11). Catalysed by acetylornithine/N-succinyldiaminopimelate aminotransferase: FFM53_010460.
5) N-Acetylornithine <=> L-Ornithine. N-Acetylornithine + H2O <=> Acetate + L-Ornithine (R00669, EC 3.5.1.16). Catalysed by acetylornithine deacetylase: argE (FFM53_027190). Alternatively: N-Acetylornithine + L-Glutamate <=> L-Ornithine + N-Acetyl-L-glutamate (R02282, EC 2.3.1.35). Catalysed by glutamate N-acetyltransferase / amino-acid N-acetyltransferase: argJ.

## Pyrimidine degradation, uracil => beta-alanine, thymine => 3-aminoisobutanoate (module M00046, complete in this genome)
1) Uracil <=> 5,6-Dihydrouracil. 5,6-Dihydrouracil + NAD+ <=> Uracil + NADH + H+ (R00977, EC 1.3.1.1). Catalysed by dihydropyrimidine dehydrogenase (NAD+) subunit PreT: FFM53_018495; dihydropyrimidine dehydrogenase (NAD+) subunit PreA: preA (FFM53_018490).
2) 5,6-Dihydrouracil <=> 3-Ureidopropionate. 5,6-Dihydrouracil + H2O <=> 3-Ureidopropionate (R02269, EC 3.5.2.2). Catalysed by dihydropyrimidinase: hydA (FFM53_018440), hydA (FFM53_025835).
3) 3-Ureidopropionate <=> beta-Alanine. 3-Ureidopropionate + H2O <=> beta-Alanine + CO2 + Ammonia (R00905, EC 3.5.1.6). Catalysed by beta-ureidopropionase / N-carbamoyl-L-amino-acid hydrolase: FFM53_011430, FFM53_018450, FFM53_028335.
4) New starting compound: Thymine <=> (R)-5,6-Dihydrothymine. (R)-5,6-Dihydrothymine + NAD+ <=> Thymine + NADH + H+ (R11026, EC 1.3.1.1). Catalysed by dihydropyrimidine dehydrogenase (NAD+) subunit PreT: FFM53_018495; dihydropyrimidine dehydrogenase (NAD+) subunit PreA: preA.
5) (R)-5,6-Dihydrothymine <=> (R)-3-Ureidoisobutyrate. (R)-5,6-Dihydrothymine + H2O <=> (R)-3-Ureidoisobutyrate (R03055, EC 3.5.2.2). Catalysed by dihydropyrimidinase: hydA.
6) (R)-3-Ureidoisobutyrate <=> (R)-3-Amino-2-methylpropanoate. (R)-3-Ureidoisobutyrate + H2O <=> (R)-3-Amino-2-methylpropanoate + CO2 + Ammonia (R04666, EC 3.5.1.6). Catalysed by beta-ureidopropionase / N-carbamoyl-L-amino-acid hydrolase: FFM53_011430, FFM53_018450, FFM53_028335.

## Glyoxylate cycle (module M00012, complete in this genome)
1) Acetyl-CoA + Oxaloacetate <=> Citrate. Reaction R00351 (FFM53_001040, FFM53_001045, gltA), as in step 1 of module M00009.
2) Citrate <=> cis-Aconitate. Reaction R01325 (acnA), as in step 2 of module M00009.
3) cis-Aconitate <=> Isocitrate. Reaction R01900 (acnA), as in step 2 of module M00009.
4) Isocitrate <=> Glyoxylate. Isocitrate <=> Succinate + Glyoxylate (R00479, EC 4.1.3.1). Catalysed by isocitrate/methylisocitrate lyase: aceA (FFM53_009285).
5) Acetyl-CoA + Glyoxylate <=> (S)-Malate. (S)-Malate + CoA <=> Acetyl-CoA + H2O + Glyoxylate (R00472, EC 2.3.3.9). Catalysed by malate synthase: FFM53_013055.
6) (S)-Malate <=> Oxaloacetate. Reaction R00342 (mdh), as in step 10 of module M00009.

## Glycolysis, core module involving three-carbon compounds (module M00002, complete in this genome)
1) Glycerone phosphate <=> D-Glyceraldehyde 3-phosphate. D-Glyceraldehyde 3-phosphate <=> Glycerone phosphate (R01015, EC 5.3.1.1). Catalysed by triosephosphate isomerase (TIM): FFM53_001020.
2) D-Glyceraldehyde 3-phosphate <=> 3-Phospho-D-glyceroyl phosphate. D-Glyceraldehyde 3-phosphate + Orthophosphate + NAD+ <=> 3-Phospho-D-glyceroyl phosphate + NADH + H+ (R01061, EC 1.2.1.12). Catalysed by glyceraldehyde 3-phosphate dehydrogenase (phosphorylating): gap (FFM53_017175).
3) 3-Phospho-D-glyceroyl phosphate <=> 3-Phospho-D-glycerate. ATP + 3-Phospho-D-glycerate <=> ADP + 3-Phospho-D-glyceroyl phosphate (R01512, EC 2.7.2.3). Catalysed by phosphoglycerate kinase: FFM53_017155.
4) 3-Phospho-D-glycerate <=> 2-Phospho-D-glycerate. 2-Phospho-D-glycerate <=> 3-Phospho-D-glycerate (R01518, EC 5.4.2.11). Catalysed by 2,3-bisphosphoglycerate-dependent phosphoglycerate mutase: FFM53_000200, FFM53_012395.
5) 2-Phospho-D-glycerate <=> Phosphoenolpyruvate. 2-Phospho-D-glycerate <=> Phosphoenolpyruvate + H2O (R00658, EC 4.2.1.11). Catalysed by enolase 1/2/3: eno (FFM53_002315), eno (FFM53_034585).
6) Phosphoenolpyruvate <=> Pyruvate. ATP + Pyruvate <=> ADP + Phosphoenolpyruvate (R00200, EC 2.7.1.40). Catalysed by pyruvate kinase: pyk (FFM53_016895).

## Nicotinate degradation, nicotinate => fumarate (module M00622, complete in this genome)
1) Nicotinate <=> 6-Hydroxynicotinate. Nicotinate + H2O + 2 Ferricytochrome <=> 6-Hydroxynicotinate + 2 Ferrocytochrome + 2 H+ (R09473, EC 1.17.2.1). Catalysed by nicotinate dehydrogenase subunit A: FFM53_028490; nicotinate dehydrogenase subunit B: FFM53_028485.
2) 6-Hydroxynicotinate <=> 2,5-Dihydroxypyridine. 6-Hydroxynicotinate + NADH + Oxygen + H+ <=> 2,5-Dihydroxypyridine + NAD+ + CO2 + H2O (R08764, EC 1.14.13.114). Catalysed by 6-hydroxynicotinate 3-monooxygenase: FFM53_026860, FFM53_028495.
3) 2,5-Dihydroxypyridine <=> N-Formylmaleamic acid. 2,5-Dihydroxypyridine + Oxygen <=> N-Formylmaleamic acid (R09125, EC 1.13.11.9). Catalysed by 2,5-dihydroxypyridine 5,6-dioxygenase: FFM53_028515.
4) N-Formylmaleamic acid <=> Maleamate. N-Formylmaleamic acid + H2O <=> Maleamate + Formate (R09126, EC 3.5.1.106). Catalysed by N-formylmaleamate deformylase: FFM53_028500.
5) Maleamate <=> Maleic acid. Maleic acid + Ammonia <=> Maleamate + H2O (R03540, EC 3.5.1.107). Catalysed by maleamate amidohydrolase: FFM53_028510.
6) Maleic acid <=> Fumarate (R01087, EC 5.2.1.1). Catalysed by maleate isomerase: FFM53_028505.

## Trehalose biosynthesis, D-glucose-1P => trehalose (module M00565, complete in this genome)
1) D-Glucose 1-phosphate <=> ADP-glucose. ATP + D-Glucose 1-phosphate <=> Diphosphate + ADP-glucose (R00948, EC 2.7.7.27). Catalysed by glucose-1-phosphate adenylyltransferase: glgC (FFM53_016595).
2) ADP-glucose <=> Amylose. ADP-glucose + Amylose <=> ADP + Amylose (R02421, EC 2.4.1.21). Catalysed by starch synthase: glgA (FFM53_016590).
3) Amylose <=> Starch (R02110, EC 2.4.1.18). Catalysed by 1,4-alpha-glucan branching enzyme: FFM53_001525, glgB (FFM53_016600), glgB (FFM53_026735).
4) Starch <=> Maltodextrin. Starch + n H2O <=> (n+1) Maltodextrin (R11261, EC 3.2.1.68). Catalysed by isoamylase: glgX (FFM53_031770).
5) Maltodextrin <=> 1-alpha-D-[(1->4)-alpha-D-Glucosyl](n-1)-alpha-D-glucopyranoside (R01824, EC 5.4.99.15). Catalysed by (1->4)-alpha-D-glucan 1-alpha-D-glucosylmutase: treY (FFM53_031030).
6) 1-alpha-D-[(1->4)-alpha-D-Glucosyl](n-1)-alpha-D-glucopyranoside <=> alpha,alpha-Trehalose. 1-alpha-D-[(1->4)-alpha-D-Glucosyl](n-1)-alpha-D-glucopyranoside + H2O <=> alpha,alpha-Trehalose + Maltodextrin (R11256, EC 3.2.1.141). Catalysed by maltooligosyltrehalose trehalohydrolase: treZ (FFM53_026685).

## Pyrimidine deoxyribonucleotide biosynthesis, UDP => dTTP (module M00938, complete in this genome)
1) UDP <=> dUDP. Reaction R02018 (FFM53_003475, nrdE, nrdF), as in step 7 of module M00053.
2) dUDP <=> dUTP. Reaction R02331 (ndk), as in step 8 of module M00053.
3) dUTP <=> dUMP. dUTP + H2O <=> dUMP + Diphosphate (R02100, EC 3.6.1.23). Catalysed by dUTP diphosphatase: dut (FFM53_011540).
4) dUMP <=> dTMP. dUMP + 5,10-Methylenetetrahydrofolate <=> Dihydrofolate + dTMP (R02101, EC 2.1.1.45). Catalysed by thymidylate synthase: FFM53_021135.
5) dTMP <=> dTDP. ATP + dTMP <=> ADP + dTDP (R02094, EC 2.7.4.9). Catalysed by dTMP kinase: FFM53_001220.
6) dTDP <=> dTTP. ATP + dTDP <=> ADP + dTTP (R02093, EC 2.7.4.6). Catalysed by nucleoside-diphosphate kinase: ndk.

## Adenine ribonucleotide degradation, AMP => Urate (module M00958, complete in this genome)
1) AMP <=> IMP. Reaction R00181. No gene is listed for this step.
2) IMP <=> Inosine. IMP + H2O <=> Inosine + Orthophosphate (R01126, EC 3.1.3.5). Catalysed by 5'/3'-nucleotidase: surE (FFM53_002935); 5'-nucleotidase / UDP-sugar diphosphatase: FFM53_016820.
3) From the substrate of step 1: AMP <=> Adenosine. AMP + H2O <=> Adenosine + Orthophosphate (R00183, EC 3.1.3.5). Catalysed by 5'/3'-nucleotidase: surE; 5'-nucleotidase / UDP-sugar diphosphatase: FFM53_016820.
4) Adenosine <=> Inosine. Adenosine + H2O <=> Inosine + Ammonia (R01560, EC 3.5.4.4). Catalysed by adenosine deaminase: FFM53_012245; purine-nucleoside/S-methyl-5'-thioadenosine phosphorylase / adenosine deaminase: pgeF (FFM53_019735).
5) Inosine <=> Hypoxanthine. Inosine + Orthophosphate <=> Hypoxanthine + alpha-D-Ribose 1-phosphate (R01863, EC 2.4.2.1). Catalysed by purine-nucleoside phosphorylase: FFM53_012270; purine-nucleoside/S-methyl-5'-thioadenosine phosphorylase / adenosine deaminase: pgeF.
6) Hypoxanthine <=> Xanthine. Hypoxanthine + NAD+ + H2O <=> Xanthine + NADH + H+ (R01768, EC 1.17.1.4). Catalysed by xanthine dehydrogenase YagR molybdenum-binding subunit: FFM53_025160; xanthine dehydrogenase YagS FAD-binding subunit: FFM53_025155; xanthine dehydrogenase small subunit: xdhA (FFM53_019195); xanthine dehydrogenase large subunit: xdhB (FFM53_019190); xanthine dehydrogenase YagT iron-sulfur-binding subunit: paoA (FFM53_025150).
7) Xanthine <=> Urate. Xanthine + NAD+ + H2O <=> Urate + NADH + H+ (R02103, EC 1.17.1.4). Catalysed by xanthine dehydrogenase YagR molybdenum-binding subunit: FFM53_025160; xanthine dehydrogenase YagS FAD-binding subunit: FFM53_025155; xanthine dehydrogenase small subunit: xdhA; xanthine dehydrogenase large subunit: xdhB; xanthine dehydrogenase YagT iron-sulfur-binding subunit: paoA.

## Guanine ribonucleotide biosynthesis, IMP => GDP,GTP (module M00050, complete in this genome)
1) IMP <=> Xanthosine 5'-phosphate. IMP + NAD+ + H2O <=> Xanthosine 5'-phosphate + NADH + H+ (R01130, EC 1.1.1.205). Catalysed by IMP dehydrogenase: guaB (FFM53_008970).
2) Xanthosine 5'-phosphate <=> GMP. ATP + Xanthosine 5'-phosphate + Ammonia <=> AMP + Diphosphate + GMP (R01230, EC 6.3.5.2). Catalysed by GMP synthase (glutamine-hydrolysing): guaA (FFM53_011715), FFM53_012025, FFM53_014520. Alternatively: ATP + Xanthosine 5'-phosphate + L-Glutamine + H2O <=> AMP + Diphosphate + GMP + L-Glutamate (R01231, EC 6.3.5.2). Catalysed by GMP synthase (glutamine-hydrolysing): guaA, FFM53_012025, FFM53_014520.
3) GMP <=> GDP. ATP + GMP <=> ADP + GDP (R00332, EC 2.7.4.8). Catalysed by guanylate kinase: gmk (FFM53_005190).
4) GDP <=> GTP. ATP + GDP <=> ADP + GTP (R00330, EC 2.7.4.6). Catalysed by nucleoside-diphosphate kinase: ndk.

## Pyrimidine ribonucleotide biosynthesis, UMP => UDP/UTP,CDP/CTP (module M00052, complete in this genome)
1) UMP <=> UDP. ATP + UMP <=> ADP + UDP (R00158, EC 2.7.4.22). Catalysed by uridylate kinase: FFM53_002395.
2) UDP <=> UTP. ATP + UDP <=> ADP + UTP (R00156, EC 2.7.4.6). Catalysed by nucleoside-diphosphate kinase: ndk.
3) UTP <=> CTP. ATP + UTP + Ammonia <=> ADP + Orthophosphate + CTP (R00571, EC 6.3.4.2). Catalysed by CTP synthase: FFM53_001030. Alternatively: ATP + UTP + L-Glutamine + H2O <=> ADP + Orthophosphate + CTP + L-Glutamate (R00573, EC 6.3.4.2). Catalysed by CTP synthase: FFM53_001030.
4) CTP <=> CDP. ATP + CDP <=> ADP + CTP (R00570, EC 2.7.4.6). Catalysed by nucleoside-diphosphate kinase: ndk.

## Glucuronate degradation, glucuronate => pyruvate + glyceraldehyde-3P (module M00061, complete in this genome)
1) D-Glucuronate <=> D-Fructuronate (R01482, EC 5.3.1.12). Catalysed by glucuronate isomerase: uxaC (FFM53_012835).
2) D-Fructuronate <=> D-Mannonate. D-Mannonate + NAD+ <=> D-Fructuronate + NADH + H+ (R02454, EC 1.1.1.57). Catalysed by fructuronate reductase: FFM53_012840.
3) D-Mannonate <=> 2-Dehydro-3-deoxy-D-gluconate. D-Mannonate <=> 2-Dehydro-3-deoxy-D-gluconate + H2O (R05606, EC 4.2.1.8). Catalysed by mannonate dehydratase: FFM53_001875, uxuA (FFM53_033600).
4) 2-Dehydro-3-deoxy-D-gluconate <=> 2-Dehydro-3-deoxy-6-phospho-D-gluconate. ATP + 2-Dehydro-3-deoxy-D-gluconate <=> ADP + 2-Dehydro-3-deoxy-6-phospho-D-gluconate (R01541, EC 2.7.1.45). Catalysed by 2-dehydro-3-deoxygluconokinase: FFM53_019310.
